Tryptophan metabolism in Acinetobacter radioresistens TG02010
Subsystem of AGORA2 Acinetobacter radioresistens TG02010, a genome-scale metabolic model of Acinetobacter radioresistens TG02010, version 2.01. It holds 17 reactions and 40 genes.

- 3-hydroxy-L-kynurenine + proton → 3-Hydroxykynurenamine + Carbon dioxide in the cytosol. 3-Hydroxykynurenamine Decarboxy-Lyase (EC 1.1.1.59), encoded by WP_005025870.1.
- 5-hydroxy-L-tryptophan + proton → Carbon dioxide + Serotonin in the cytosol. 5-Hydroxy-L-Tryptophan Decarboxy-Lyase (EC 4.1.1.28), encoded by WP_005023907.1 or B802_RS0111485.
- 5-hydroxykynurenine + proton → 5-Hydroxykynurenamine + Carbon dioxide in the cytosol. 5-Hydroxykynurenamine Decarboxy-Lyase (EC 4.1.1.28), encoded by WP_005023907.1 or B802_RS0111485.
- 2 Acetyl-CoA ⇌ Acetoacetyl-CoA + Coenzyme A in the cytosol. Acetyl Coenzyme A C-Acetyltransferase (EC 2.3.1.9), encoded by (B802_RS0104450 or B802_RS0102440 or B802_RS0107080 or B802_RS0112650 or B802_RS0101305) or (B802_RS0107080 or B802_RS0104450 or B802_RS0101055 or WP_005024831.1 or DOM24_RS07805 or WP_017401239.1 or B802_RS0113585 or WP_005027379.1 or B802_RS0102440 or WP_005027610.1 or B802_RS0101305 or B802_RS0112650).
- chorismate + L-glutamine → anthranilate + L-glutamate + proton + Pyruvate in the cytosol. anthranilate synthase (EC 4.1.3.27), encoded by 1221310.3.1353_2.peg or 1221310.3.454_1.peg.
- anthranilate + 5-Phospho-alpha-D-ribose 1-diphosphate → Diphosphate + N-(5-Phospho-D-ribosyl)anthranilate in the cytosol. anthranilate phosphoribosyltransferase (EC 2.4.2.18), encoded by 1221310.3.1352_5.peg.
- N-(5-Phospho-D-ribosyl)anthranilate ⇌ 1-(2-Carboxyphenylamino)-1-deoxy-D-ribulose 5-phosphate in the cytosol. phosphoribosylanthranilate isomerase (EC 5.3.1.24), encoded by 1221310.3.2344_6.peg.
- 1-(2-Carboxyphenylamino)-1-deoxy-D-ribulose 5-phosphate + proton → C-(3-Indolyl)-glycerol 3-phosphate + Carbon dioxide + Water in the cytosol. indole-3-glycerol-phosphate synthase (EC 4.1.1.48), encoded by 1221310.3.1351_9.peg.
- C-(3-Indolyl)-glycerol 3-phosphate + L-serine → Glyceraldehyde 3-phosphate + Water + L-tryptophan in the cytosol. tryptophan synthase (indoleglycerol phosphate) (EC 4.2.1.20), encoded by 1221310.3.2345_11.peg or 1221310.3.2351_10.peg or 1221310.3.2582_12.peg.
- C-(3-Indolyl)-glycerol 3-phosphate ⇌ Glyceraldehyde 3-phosphate + Indole in the cytosol. (1S,2R)-1-C-(indol-3-yl)glycerol 3-phosphate (EC 4.2.1.20), encoded by (B802_RS0112045 and B802_RS0112075) or B802_RS0104385.
- Indole + L-serine → Water + L-tryptophan in the cytosol. tryptophan synthase (indole) (EC 4.2.1.122, 4.2.1.20), encoded by (B802_RS0112075 and B802_RS0112045) or B802_RS0104385.
- proton + L-tryptophan → Carbon dioxide + Tryptamine in the cytosol. L-Tryptophan Decarboxy-Lyase (EC 4.1.1.28), encoded by WP_005023907.1 or B802_RS0111485.
- chorismate + Ammonium → anthranilate + Water + proton + Pyruvate in the cytosol. anthranilate synthase 2 (EC 4.1.3.27), encoded by (B802_RS0106895 and B802_RS0102310) or (B802_RS0109690 or WP_017401069.1).
- 5-(beta-Formylethyl)-4,6-dihydroxypicolinate + Water + Nicotinamide adenine dinucleotide phosphate ⇌ 5-(beta-Carboxyethyl)-4,6-dihydroxypicolinate + 2 proton + Nicotinamide adenine dinucleotide phosphate - reduced in the cytosol. 5-(2-Formylethyl)-4,6-dihydroxypicolinate: NADP+ Oxidoreductase, encoded by B802_RS0103100 or WP_017400707.1.
- 5-(beta-Formylethyl)-4,6-dihydroxypicolinate + Water + Nicotinamide adenine dinucleotide ⇌ 5-(beta-Carboxyethyl)-4,6-dihydroxypicolinate + 2 proton + Nicotinamide adenine dinucleotide - reduced in the cytosol. 5-(2-Formylethyl)-4,6-dihydroxypicolinate: NAD+ Oxidoreductase, encoded by B802_RS0103100 or WP_017400707.1.
- 3-hydroxyanthranilate ⇌ 2-Aminophenol + Carbon dioxide in the cytosol. 3-Hydroxyanthranilate carboxylyase, encoded by WP_005025870.1.
- 2 3-hydroxyanthranilate + 4 O2 → Cinnavalininate + 2 Hydrogen peroxide + 4 proton + 2 superoxide in the cytosol. Catalase (EC 1.11.1.6), encoded by B802_RS0103005 or WP_017400581.1 or B802_RS0100400 or B802_RS0101085 or B802_RS0111240 or WP_005016778.1 or B802_RS0100810 or WP_017400591.1.